One subsystem of Generated from BioCyc Pathway/Genome Database (SystemsBioinformatics/pub-data), a genome-scale metabolic model of Pseudomonas putida KT2440: 7 reactions and 12 genes.

1. 2.6.1.22-RXN
   2-oxoglutarate + (S)-3-amino-2-methylpropanoate <=> L-glutamate + (S)-methylmalonate-semialdehyde  (CCO-CYTOSOL)
   Note: BIOCYC: 2.6.1.22-RXN

2. RXN-11213, EC 1.2.1.27
   coenzyme A + NAD+ + (S)-methylmalonate-semialdehyde + H2O => propanoyl-CoA + hydrogencarbonate + NADH + H+  (CCO-CYTOSOL)
   Genes: (PP_4667) or (PP_0597)
   Note: BIOCYC: RXN-11213

3. 1.2.1.25-RXN
   3-methyl-2-oxobutanoate + coenzyme A + NAD+ => CO2 + NADH + isobutanoyl-CoA  (CCO-CYTOSOL)
   Genes: (PP_4401) or (PP_4402) or (PP_4403) or (PP_4404)
   Note: BIOCYC: 1.2.1.25-RXN

4. 2-Methylpropanoyl-CoA:(acceptor) 2,3-oxidoreductase, EC 1.3.8.-
   isobutanoyl-CoA + FAD + H+ => methylacrylyl-CoA + FADH2  (CCO-CYTOSOL)
   Note: BIOCYC: MEPROPCOA-FAD-RXN

5. Enoyl hydrase, EC 4.2.1.17
   methylacrylyl-CoA + H2O => (S)-3-hydroxy-isobutanoyl-CoA  (CCO-CYTOSOL)
   Genes: (PP_2136) or (PP_2217) or (PP_3284)
   Note: BIOCYC: METHYLACYLYLCOA-HYDROXY-RXN

6. 3-HYDROXYISOBUTYRYL-COA-HYDROLASE-RXN, EC 3.1.2.4
   (S)-3-hydroxy-isobutanoyl-CoA + H2O => (S)-3-hydroxy-isobutanoate + coenzyme A + H+  (CCO-CYTOSOL)
   Genes: PP_1412
   Note: BIOCYC: 3-HYDROXYISOBUTYRYL-COA-HYDROLASE-RXN

7. 3-HYDROXYISOBUTYRATE-DEHYDROGENASE-RXN, EC 1.1.1.31
   (S)-3-hydroxy-isobutanoate + NAD+ => NADH + (S)-methylmalonate-semialdehyde + H+  (CCO-CYTOSOL)
   Genes: (PP_1143) or (PP_4666)
   Note: BIOCYC: 3-HYDROXYISOBUTYRATE-DEHYDROGENASE-RXN

Genes: PP_1412, PP_4667, PP_0597, PP_1143, PP_4666, PP_4401, PP_4402, PP_4403, PP_4404, PP_2136, PP_2217, PP_3284

Subsystem: L-valine degradation I